One subsystem of 1311573.5 (emmamglass/PATHGENN), a genome-scale metabolic model of Helicobacter pylori UM032: 8 reactions and 7 genes.
The model file names no subsystems; reactions are grouped by the subsystem or pathway that their identifiers have in BiGG, VMH, KEGG or MetaCyc, so a group may be only a fragment of its pathway.
Identifiers like hpyr:K747_03650 are KEGG genes, often of other species, which seem to stand in for this genome's matching genes.

1. 5-Amino-6-(5-Phosphoribitylamino)Uracil:Nadp+ 1'-Oxidoreductase, EC 1.1.1.193
   5-Amino-6--5-phosphoribitylaminouracil + NADP <=> NADPH + H+ + 5-Amino-6--5-phosphoribosylaminouracil  (cytosol)
   Genes: hpyr:K747_03650

2. GTP 7,8-8,9-dihydrolase (diphosphate-forming), EC 3.5.4.25
   3 H2O + GTP => PPi + Formate + 3 H+ + 2,5-Diamino-6-(5'-phosphoribosylamino)-4-pyrimidineone  (cytosol)
   Genes: hpyr:K747_11450 or hpyr:K747_11435 or hhp:HPSH112_02995

3. 2,5-Diamino-6-hydroxy-4-(5-phosphoribosylamino)-pyrimidine 2-aminohydrolase, EC 3.5.4.26
   2,5-Diamino-6-(5'-phosphoribosylamino)-4-pyrimidineone + H2O + H+ => 5-Amino-6--5-phosphoribosylaminouracil + NH3  (cytosol)
   Genes: hpyr:K747_03650

4. 3,4-Dihydroxy-2-butanone 4-phosphate synthase, EC 4.1.99.12
   D-Ribulose5-phosphate => 3-4-dihydroxy-2-butanone4-phosphate + Formate + H+  (cytosol)
   Genes: hpyr:K747_11435

5. 5-amino-6-(D-ribitylamino)uracil butanedionetransferase, EC 2.5.1.78
   4--1-D-Ribitylamino-5-aminouracil + 3-4-dihydroxy-2-butanone4-phosphate => 2 H2O + Phosphate + H+ + 6-7-Dimethyl-8--1-D-ribityllumazine  (cytosol)
   Genes: hpyl:HPOK310_0002

6. 6,7-Dimethyl-8-(1-D-ribityl)lumazine:6,7-dimethyl-8-(1-D-ribityl), EC 2.5.1.9
   2 6-7-Dimethyl-8--1-D-ribityllumazine + H+ => Riboflavin + 4--1-D-Ribitylamino-5-aminouracil  (cytosol)
   Genes: hpyr:K747_08440

7. ATP:riboflavin 5'-phosphotransferase, EC 2.7.1.26
   ATP + Riboflavin <=> FMN + ADP  (cytosol)
   Genes: hpyr:K747_12220

8. ATP:FMN adenylyltransferase, EC 2.7.7.2
   ATP + FMN => FAD + PPi  (cytosol)
   Genes: hpyr:K747_12220

Subsystem: Riboflavin metabolism